Pathway: Novobiocin biosynthesis - Escherichia coli O111:H- 11128 (EHEC)
KEGG pathway eoi00401
Organism: Escherichia coli O111:H- 11128 (EHEC) (Prokaryotes > Bacteria > Enterobacteria > Escherichia)
Genes are placed on KEGG's reference pathway by orthology. The organism may not use every step.
Class: Metabolism > Biosynthesis of other secondary metabolites

[Reactions]
* L-Tyrosine <=> 3-(4-Hydroxyphenyl)pyruvate. L-Tyrosine + 2-Oxoglutarate <=> 3-(4-Hydroxyphenyl)pyruvate + L-Glutamate (R00734, EC 2.6.1.1, 2.6.1.57, 2.6.1.9). Catalysed by aspartate aminotransferase: aspC (ECO111_0996); histidinol-phosphate aminotransferase: hisC (ECO111_2745); aromatic-amino-acid transaminase: tyrB (ECO111_4928).
* Prephenate => 3-(4-Hydroxyphenyl)pyruvate. Prephenate + NAD+ <=> 3-(4-Hydroxyphenyl)pyruvate + CO2 + NADH + H+ (R01728, EC 1.3.1.12). Catalysed by chorismate mutase / prephenate dehydrogenase: tyrA (ECO111_3321).
